One subsystem of Path2Models BMID000000140516, a genome-scale metabolic model of Cellvibrio gilvus (strain ATCC 13127 / NRRL B-14078): 14 reactions and 14 genes.
The model assigns no subsystems; reactions are grouped by the KEGG pathway of their KEGG reaction, so a group may be only a fragment of its pathway. Arrows are two-way because the pipeline did not curate directions.

1. D-fructose-1,6-bisphosphate D-glyceraldehyde-3-phosphate-lyase (glycerone-phosphate-forming), EC 4.1.2.13
   D-fructofuranose 1,6-bisphosphate(4-) <=> D-glyceraldehyde 3-phosphate + glycerone phosphate  (intracellular)
   Genes: Celgi_2759

2. D-glyceraldehyde-3-phosphate aldose-ketose-isomerase, EC 5.3.1.1
   glycerone phosphate <=> D-glyceraldehyde 3-phosphate  (intracellular)
   Genes: Celgi_1643

3. D-Fructose 1-phosphate D-glyceraldehyde-3-phosphate-lyase, EC 4.1.2.13
   D-glyceraldehyde + glycerone phosphate <=> D-fructofuranose 1-phosphate(2-)  (intracellular)
   Genes: Celgi_2759

4. Protein-N(pai)-phosphohistidine:sugar N(pai)-phosphotransferase, EC 2.7.1.69
   2 H(+) + Protein histidine + D-fructofuranose 1-phosphate(2-) <=> beta-D-fructofuranose + Protein N(pi)-phospho-L-histidine  (intracellular)
   Genes: Celgi_0895 or Celgi_0896

5. alpha-D-Glucose aldose-ketose-isomerase, EC 5.3.1.5
   alpha-D-glucose <=> beta-D-fructofuranose  (intracellular)
   Genes: Celgi_0378

6. ATP:D-fructose 6-phosphotransferase, EC 2.7.1.1, 2.7.1.4
   H(+) + ADP + beta-D-fructofuranose 6-phosphate(2-) <=> beta-D-fructofuranose + ATP  (intracellular)
   Genes: Celgi_0686

7. ATP:D-fructose 1-phosphotransferase, EC 2.7.1.3
   H(+) + ADP + D-fructofuranose 1-phosphate(2-) <=> beta-D-fructofuranose + ATP  (intracellular)
   Genes: Celgi_0895 or Celgi_0896

8. ATP:D-fructose-1-phosphate 6-phosphotransferase, EC 2.7.1.56
   H(+) + D-fructofuranose 1,6-bisphosphate(4-) + ADP <=> ATP + D-fructofuranose 1-phosphate(2-)  (intracellular)
   Genes: Celgi_0894

9. ATP:D-fructose-6-phosphate 1-phosphotransferase, EC 2.7.1.11
   H(+) + D-fructofuranose 1,6-bisphosphate(4-) + ADP <=> ATP + beta-D-fructofuranose 6-phosphate(2-)  (intracellular)
   Genes: Celgi_1623 or Celgi_2417

10. D-mannose-6-phosphate aldose-ketose-isomerase, EC 5.3.1.8
   beta-D-fructofuranose 6-phosphate(2-) <=> D-mannopyranose 6-phosphate(2-)  (intracellular)
   Genes: Celgi_1066

11. D-mannose 6-phosphate 1,6-phosphomutase, EC 5.4.2.8
   alpha-D-mannose 1-phosphate(2-) <=> D-mannopyranose 6-phosphate(2-)  (intracellular)
   Genes: Celgi_1121 or Celgi_2510

12. diphosphate:D-fructose-6-phosphate 1-phosphotransferase, EC 2.7.1.90
   H(+) + D-fructofuranose 1,6-bisphosphate(4-) + phosphate <=> diphosphate(3-) + beta-D-fructofuranose 6-phosphate(2-)  (intracellular)
   Genes: Celgi_1435 or Celgi_1623 or Celgi_2417

13. D-Fructose-1,6-bisphosphate 1-phosphohydrolase, EC 3.1.3.11
   H2O + D-fructofuranose 1,6-bisphosphate(4-) <=> beta-D-fructofuranose 6-phosphate(2-) + phosphate  (intracellular)
   Genes: Celgi_1623 or Celgi_2417

14. beta-D-mannan hydrolases, EC 3.2.1.25, 3.2.1.78
   H2O + 1,4-beta-D-Mannan <=> D-mannopyranose  (intracellular)
   Genes: Celgi_2637

Subsystem: Fructose and mannose metabolism